Ascorbate and aldarate metabolism in Escherichia coli (metagenomic species pangenome msp_0005)
Subsystem of Gut microbiome atlas model msp_0005, a genome-scale metabolic model of Escherichia coli (metagenomic species pangenome msp_0005). It holds 6 reactions.
The model file names no subsystems; reactions are grouped by the subsystem or pathway that their identifiers have in BiGG, VMH, KEGG or MetaCyc, so a group may be only a fragment of its pathway.

1. L-Gulono-1,4-lactone lactonohydrolase, EC 3.1.1.17, 3.1.1.25
   H2O + L-Gulonolactone => H+ + Gulonate  (cytosol)

2. D-Glucuronolactone:NAD+ oxidoreductase, EC 1.2.1.3
   2 H2O + NAD + Glucurone => NADH + 3 H+ + D-Glucarate  (cytosol)

3. L-Dehydroascorbate lactonohydrolase, EC 3.1.1.17
   H2O + Dehydroascorbate => H+ + 2,3-Dioxo-L-gulonate  (cytosol)

4. D-galactarate hydro-lyase, EC 4.2.1.42
   D-Mucic acid => H2O + 5-Dehydro-4-deoxy-D-glucarate  (cytosol)

5. rxn07489, EC 3.1.3.-
   H2O + L-Galactose 1-phosphate => Phosphate + H+ + L-Galactose  (cytosol)

6. rxn07490, EC 1.1.1.122
   NAD + L-Galactose <=> NADH + H+ + L-Galactono-1,4-lactone  (cytosol)